# Metabolic pathways - Alteromonas macleodii ATCC 27126 (part 4 of 8)
KEGG pathway amac01100
Organism: Alteromonas macleodii ATCC 27126 (Prokaryotes > Bacteria > other Gammaproteobacteria > Alteromonas)
The steps and any description are KEGG's general ones. This genome's genes are matched to them by orthology.

GDP-L-Fuc biosynthesis, GDP-Man => GDP-L-Fuc (module M01016, complete in this genome):
(1) GDP-mannose <=> GDP-4-dehydro-6-deoxy-D-mannose. GDP-mannose <=> GDP-4-dehydro-6-deoxy-D-mannose + H2O (R00888, EC 4.2.1.47). Catalysed by GDPmannose 4,6-dehydratase: MASE_16660.
(2) GDP-4-dehydro-6-deoxy-D-mannose <=> GDP-L-fucose. GDP-L-fucose + NADP+ <=> GDP-4-dehydro-6-deoxy-D-mannose + NADPH + H+ (R05692, EC 1.1.1.271). Catalysed by GDP-L-fucose synthase: MASE_16590.

UDP-GlcA/GalA biosynthesis, UDP-Glc => UDP-GlcA => UDP-GalA (module M00999, complete in this genome):
(1) UDP-glucose <=> UDP-glucuronate. UDP-glucose + H2O + 2 NAD+ <=> UDP-glucuronate + 2 NADH + 2 H+ (R00286, EC 1.1.1.22). Catalysed by UDPglucose 6-dehydrogenase: MASE_16540.
(2) UDP-glucuronate <=> UDP-D-galacturonate (R01385, EC 5.1.3.6). Catalysed by UDP-glucuronate 4-epimerase: MASE_13060.

Reductive pentose phosphate cycle (Calvin cycle) (module M00165, partly present):
(1) CO2 + D-Ribulose 1,5-bisphosphate <=> 3-Phospho-D-glycerate. Reaction R00024. No gene is listed for this step.
(2) 3-Phospho-D-glycerate <=> 3-Phospho-D-glyceroyl phosphate. Reaction R01512 (pgk), as in step 4 of module M00003.
(3) 3-Phospho-D-glyceroyl phosphate <=> D-Glyceraldehyde 3-phosphate. Reaction R01061 (MASE_11125, MASE_11160), as in step 5 of module M00003.
(4) D-Glyceraldehyde 3-phosphate <=> Glycerone phosphate. Reaction R01015 (MASE_08695), as in step 6 of module M00003.
(5) D-Glyceraldehyde 3-phosphate + Glycerone phosphate <=> D-Fructose 1,6-bisphosphate. Reaction R01068 (MASE_03585), as in step 7 of module M00003.
(6) D-Fructose 1,6-bisphosphate <=> D-Fructose 6-phosphate. Reaction R00762 (MASE_00805), as in step 8 of module M00003.
(7) D-Fructose 6-phosphate + D-Glyceraldehyde 3-phosphate <=> D-Erythrose 4-phosphate + D-Xylulose 5-phosphate. Reaction R01067 (MASE_03570, MASE_19170), as in step 1 of module M00007.
(8) D-Erythrose 4-phosphate + Glycerone phosphate <=> Sedoheptulose 1,7-bisphosphate. Sedoheptulose 1,7-bisphosphate <=> Glycerone phosphate + D-Erythrose 4-phosphate (R01829, EC 4.1.2.13). Catalysed by fructose-bisphosphate aldolase, class I: MASE_03585.
(9) From the product of step 7: D-Erythrose 4-phosphate + D-Fructose 6-phosphate <=> Sedoheptulose 7-phosphate + D-Glyceraldehyde 3-phosphate. Reaction R08575 (MASE_14510, MASE_19185), as in step 2 of module M00007.
(10) From the product of step 8: Sedoheptulose 1,7-bisphosphate <=> Sedoheptulose 7-phosphate. Reaction R01845. No gene is listed for this step.
(11) Sedoheptulose 7-phosphate + D-Glyceraldehyde 3-phosphate <=> D-Ribose 5-phosphate + D-Xylulose 5-phosphate. Reaction R01641 (MASE_03570, MASE_19170), as in step 3 of module M00007.
(12) D-Ribose 5-phosphate <=> D-Ribulose 5-phosphate. Reaction R01056 (MASE_13960), as in step 5 of module M00007.
(13) From the product of step 11: D-Xylulose 5-phosphate <=> D-Ribulose 5-phosphate. Reaction R01529 (MASE_01670), as in step 4 of module M00007.
(14) D-Ribulose 5-phosphate <=> D-Ribulose 1,5-bisphosphate. ATP + D-Ribulose 5-phosphate <=> ADP + D-Ribulose 1,5-bisphosphate (R01523, EC 2.7.1.19). Catalysed by phosphoribulokinase: MASE_18875.

KDO2-lipid A biosynthesis, Raetz pathway, LpxL-LpxM type (module M00060, partly present):
(1) UDP-N-acetyl-alpha-D-glucosamine <=> UDP-3-O-(3-hydroxytetradecanoyl)-N-acetylglucosamine. (3R)-3-Hydroxytetradecanoyl-[acyl-carrier protein] + UDP-N-acetyl-alpha-D-glucosamine <=> Acyl-carrier protein + UDP-3-O-(3-hydroxytetradecanoyl)-N-acetylglucosamine (R04567, EC 2.3.1.129). Catalysed by UDP-N-acetylglucosamine acyltransferase: MASE_04495.
(2) UDP-3-O-(3-hydroxytetradecanoyl)-N-acetylglucosamine <=> UDP-3-O-(3-hydroxytetradecanoyl)-D-glucosamine. UDP-3-O-(3-hydroxytetradecanoyl)-N-acetylglucosamine + H2O <=> UDP-3-O-(3-hydroxytetradecanoyl)-D-glucosamine + Acetate (R04587, EC 3.5.1.108). Catalysed by UDP-3-O-[3-hydroxymyristoyl] N-acetylglucosamine deacetylase: lpxC (MASE_14160).
(3) UDP-3-O-(3-hydroxytetradecanoyl)-D-glucosamine <=> UDP-2,3-bis(3-hydroxytetradecanoyl)glucosamine. UDP-3-O-(3-hydroxytetradecanoyl)-D-glucosamine + (3R)-3-Hydroxytetradecanoyl-[acyl-carrier protein] <=> UDP-2,3-bis(3-hydroxytetradecanoyl)glucosamine + Acyl-carrier protein (R04550, EC 2.3.1.191). Catalysed by UDP-3-O-[3-hydroxymyristoyl] glucosamine N-acyltransferase: MASE_12440.
(4) UDP-2,3-bis(3-hydroxytetradecanoyl)glucosamine <=> Lipid X. UDP-2,3-bis(3-hydroxytetradecanoyl)glucosamine + H2O <=> UMP + Lipid X (R04549, EC 3.6.1.54). Catalysed by UDP-2,3-diacylglucosamine hydrolase: MASE_11560.
(5) UDP-2,3-bis(3-hydroxytetradecanoyl)glucosamine + Lipid X <=> Lipid A disaccharide. UDP-2,3-bis(3-hydroxytetradecanoyl)glucosamine + Lipid X <=> UDP + Lipid A disaccharide (R04606, EC 2.4.1.182). Catalysed by lipid-A-disaccharide synthase: MASE_04500.
(6) Lipid A disaccharide <=> 2,3,2'3'-Tetrakis(3-hydroxytetradecanoyl)-D-glucosaminyl-1,6-beta-D-glucosamine 1,4'-bisphosphate. ATP + Lipid A disaccharide <=> ADP + 2,3,2'3'-Tetrakis(3-hydroxytetradecanoyl)-D-glucosaminyl-1,6-beta-D-glucosamine 1,4'-bisphosphate (R04657, EC 2.7.1.130). Catalysed by tetraacyldisaccharide 4'-kinase: MASE_09005.
(7) 2,3,2'3'-Tetrakis(3-hydroxytetradecanoyl)-D-glucosaminyl-1,6-beta-D-glucosamine 1,4'-bisphosphate <=> 3-Deoxy-D-manno-octulosonyl-lipid IV(A). 2,3,2'3'-Tetrakis(3-hydroxytetradecanoyl)-D-glucosaminyl-1,6-beta-D-glucosamine 1,4'-bisphosphate + CMP-3-deoxy-D-manno-octulosonate <=> 3-Deoxy-D-manno-octulosonyl-lipid IV(A) + CMP (R04658, EC 2.4.99.12). Catalysed by 3-deoxy-D-manno-octulosonic-acid transferase: MASE_01455.
(8) 3-Deoxy-D-manno-octulosonyl-lipid IV(A) <=> KDO2-lipid IVA. 3-Deoxy-D-manno-octulosonyl-lipid IV(A) + CMP-3-deoxy-D-manno-octulosonate <=> KDO2-lipid IVA + CMP (R05074, EC 2.4.99.13). Catalysed by 3-deoxy-D-manno-octulosonic-acid transferase: MASE_01455.
(9) KDO2-lipid IVA <=> Lauroyl-KDO2-lipid IV(A). Dodecanoyl-[acyl-carrier protein] + KDO2-lipid IVA <=> Lauroyl-KDO2-lipid IV(A) + Acyl-carrier protein (R05146, EC 2.3.1.241). Catalysed by Kdo2-lipid IVA lauroyltransferase/acyltransferase: MASE_13285.
(10) Lauroyl-KDO2-lipid IV(A) <=> KDO2-lipid A. Reaction R05075. No gene is listed for this step.

Glycolysis (Embden-Meyerhof pathway), glucose => pyruvate (module M00001, partly present):
(1) alpha-D-Glucose <=> alpha-D-Glucose 6-phosphate. Reaction R01786 (MASE_11175), as in step 1 of module M00549.
(2) alpha-D-Glucose 6-phosphate <=> D-Fructose 6-phosphate. Reaction R13199. No gene is listed for this step.
(3) D-Fructose 6-phosphate <=> D-Fructose 1,6-bisphosphate. ATP + D-Fructose 6-phosphate <=> ADP + D-Fructose 1,6-bisphosphate (R00756, EC 2.7.1.11). Catalysed by 6-phosphofructokinase 1: MASE_09410.
(4) D-Fructose 1,6-bisphosphate <=> Glycerone phosphate + D-Glyceraldehyde 3-phosphate. Reaction R01068 (MASE_03585), as in step 7 of module M00003.
(5) Glycerone phosphate <=> D-Glyceraldehyde 3-phosphate. Reaction R01015 (MASE_08695), as in step 6 of module M00003.
(6) D-Glyceraldehyde 3-phosphate <=> 3-Phospho-D-glyceroyl phosphate. Reaction R01061 (MASE_11125, MASE_11160), as in step 5 of module M00003.
(7) 3-Phospho-D-glyceroyl phosphate <=> 3-Phospho-D-glycerate. Reaction R01512 (pgk), as in step 4 of module M00003.
(8) 3-Phospho-D-glycerate <=> 2-Phospho-D-glycerate. Reaction R01518 (MASE_01370), as in step 3 of module M00003.
(9) 2-Phospho-D-glycerate <=> Phosphoenolpyruvate. Reaction R00658 (eno), as in step 2 of module M00003.
(10) Phosphoenolpyruvate <=> Pyruvate. ATP + Pyruvate <=> ADP + Phosphoenolpyruvate (R00200, EC 2.7.1.40). Catalysed by pyruvate kinase: MASE_11200.

Methionine biosynthesis, aspartate => homoserine => methionine (module M00017, partly present):
(1) L-Aspartate <=> 4-Phospho-L-aspartate. Reaction R00480 (MASE_03150, thrA), as in step 1 of module M00016.
(2) 4-Phospho-L-aspartate <=> L-Aspartate 4-semialdehyde. Reaction R02291 (MASE_06140, MASE_11685), as in step 2 of module M00016.
(3) L-Aspartate 4-semialdehyde <=> L-Homoserine. Reaction R01773 (thrA), as in step 3 of module M00018. Alternatively: Reaction R01775 (thrA), as in step 3 of module M00018.
(4) L-Homoserine <=> O-Succinyl-L-homoserine. Succinyl-CoA + L-Homoserine <=> CoA + O-Succinyl-L-homoserine (R01777, EC 2.3.1.46). Catalysed by homoserine O-acetyltransferase/O-succinyltransferase: MASE_06590; homoserine O-succinyltransferase/O-acetyltransferase: MASE_04985.
(5) O-Succinyl-L-homoserine <=> L-Cystathionine. Reaction R03260. No gene is listed for this step.
(6) From the product of step 3: L-Homoserine <=> O-Phospho-L-homoserine. Reaction R01771 (MASE_14540), as in step 4 of module M00018.
(7) O-Phospho-L-homoserine <=> L-Cystathionine. Reaction R13363. No gene is listed for this step.
(8) L-Cystathionine <=> L-Homocysteine. L-Cystathionine + H2O <=> L-Homocysteine + Ammonia + Pyruvate (R01286, EC 4.4.1.13). Catalysed by cysteine-S-conjugate beta-lyase: MASE_09945, MASE_15035.
(9) L-Homocysteine <=> L-Methionine. 5-Methyltetrahydrofolate + L-Homocysteine <=> Tetrahydrofolate + L-Methionine (R00946, EC 2.1.1.13). Catalysed by 5-methyltetrahydrofolate--homocysteine methyltransferase: metH (MASE_04995). Alternatively: 5-Methyltetrahydropteroyltri-L-glutamate + L-Homocysteine <=> Tetrahydropteroyltri-L-glutamate + L-Methionine (R04405, EC 2.1.1.14). Catalysed by 5-methyltetrahydropteroyltriglutamate--homocysteine methyltransferase: MASE_10875.

Reductive citrate cycle (Arnon-Buchanan cycle) (module M00173, partly present):
(1) Acetyl-CoA <=> Pyruvate. Reaction R01196 or R10866. No gene is listed for this step.
(2) Pyruvate <=> Phosphoenolpyruvate. ATP + Pyruvate + H2O <=> AMP + Phosphoenolpyruvate + Orthophosphate (R00199, EC 2.7.9.2). Catalysed by pyruvate, water dikinase: MASE_08435.
(3) Phosphoenolpyruvate <=> Oxaloacetate. Orthophosphate + Oxaloacetate <=> H2O + Phosphoenolpyruvate + CO2 (R00345, EC 4.1.1.31). Catalysed by phosphoenolpyruvate carboxylase: MASE_16245.
(4) Oxaloacetate <=> (S)-Malate. Reaction R00342 (MASE_16250), as in step 10 of module M00009.
(5) (S)-Malate <=> Fumarate. Reaction R01082 (MASE_09515, MASE_14985), as in step 9 of module M00009.
(6) Fumarate <=> Succinate. Reaction R02164 (sdhA, MASE_09100, MASE_09085, MASE_09090), as in step 8 of module M00009.
(7) Succinate <=> Succinyl-CoA. Reaction R00405 (MASE_09120, MASE_09115), as in step 7 of module M00009.
(8) Succinyl-CoA <=> 2-Oxoglutarate. Reaction R01197. No gene is listed for this step.
(9) 2-Oxoglutarate <=> Isocitrate. Reaction R00267 (MASE_08500), as in step 3 of module M00009.
(10) Isocitrate <=> cis-Aconitate. Reaction R01900 (MASE_03115, MASE_03140, MASE_01380), as in step 2 of module M00009.
(11) cis-Aconitate <=> Citrate. Reaction R01325 (MASE_03115, MASE_03140, MASE_01380), as in step 2 of module M00009.
(12) Citrate <=> (3S)-Citryl-CoA. Reaction R01322. No gene is listed for this step.
(13) (3S)-Citryl-CoA <=> Oxaloacetate + Acetyl-CoA. Reaction R00354. No gene is listed for this step.

Photorespiration (module M00532, partly present):
(1) D-Ribulose 1,5-bisphosphate <=> 2-Phosphoglycolate + 3-Phospho-D-glycerate. Reaction R03140. No gene is listed for this step.
(2) 2-Phosphoglycolate <=> Glycolate. 2-Phosphoglycolate + H2O <=> Glycolate + Orthophosphate (R01334, EC 3.1.3.18). Catalysed by phosphoglycolate phosphatase: MASE_07875, MASE_10305.
(3) Glycolate + Oxygen <=> Glyoxylate + Hydrogen peroxide. Reaction R00475. No gene is listed for this step.
(4) Hydrogen peroxide => Oxygen. 2 Hydrogen peroxide <=> Oxygen + 2 H2O (R00009, EC 1.11.1.6). Catalysed by catalase: MASE_01760, MASE_11435, MASE_16450.
(5) From the product of step 3: Glyoxylate + L-Glutamate <=> 2-Oxoglutarate + Glycine. Glycine + 2-Oxoglutarate <=> Glyoxylate + L-Glutamate (R00372, EC 2.6.1.44). Catalysed by alanine-glyoxylate transaminase / serine-glyoxylate transaminase / serine-pyruvate transaminase: MASE_09565.
  Alternative to step 5: Glyoxylate <=> Glycine. L-Alanine + Glyoxylate <=> Pyruvate + Glycine (R00369, EC 2.6.1.44). Catalysed by alanine-glyoxylate transaminase / serine-glyoxylate transaminase / serine-pyruvate transaminase: MASE_09565.
(6) Glycine <=> L-Serine. 5,10-Methylenetetrahydrofolate + Glycine + H2O <=> Tetrahydrofolate + L-Serine (R00945, EC 2.1.2.1). Catalysed by glycine hydroxymethyltransferase: glyA (MASE_02225), glyA (MASE_12435).
(7) L-Serine + Glyoxylate <=> Hydroxypyruvate + Glycine (R00588, EC 2.6.1.45). Catalysed by alanine-glyoxylate transaminase / serine-glyoxylate transaminase / serine-pyruvate transaminase: MASE_09565.
(8) Hydroxypyruvate <=> D-Glycerate. D-Glycerate + NAD+ <=> Hydroxypyruvate + NADH + H+ (R01388, EC 1.1.1.29). Catalysed by glycerate dehydrogenase: MASE_19565.
(9) D-Glycerate <=> 3-Phospho-D-glycerate. ATP + D-Glycerate <=> ADP + 3-Phospho-D-glycerate (R01514, EC 2.7.1.31). Catalysed by D-glycerate 3-kinase: MASE_10285.
(10) From the product of step 7: Glycine <=> Ammonia. Reaction R01221 (MASE_13830, MASE_14015, gcvT, MASE_13835), as in step 4 of module M00621.

Pimeloyl-ACP biosynthesis, BioC-BioH pathway, malonyl-ACP => pimeloyl-ACP (module M00572, partly present):
(1) Malonyl-[acyl-carrier protein] <=> Malonyl-[acp] methyl ester. S-Adenosyl-L-methionine + Malonyl-[acyl-carrier protein] <=> S-Adenosyl-L-homocysteine + Malonyl-[acp] methyl ester (R09543, EC 2.1.1.197). Catalysed by malonyl-CoA O-methyltransferase: MASE_06285.
(2) Malonyl-[acp] methyl ester <=> 3-Ketoglutaryl-[acp] methyl ester. Malonyl-[acp] methyl ester + Malonyl-[acyl-carrier protein] <=> 3-Ketoglutaryl-[acp] methyl ester + CO2 + Acyl-carrier protein (R10115, EC 2.3.1.179, 2.3.1.41). Catalysed by 3-oxoacyl-[acyl-carrier-protein] synthase I: MASE_11715; 3-oxoacyl-[acyl-carrier-protein] synthase II: MASE_07920.
(3) 3-Ketoglutaryl-[acp] methyl ester <=> 3-Hydroxyglutaryl-[acp] methyl ester. 3-Ketoglutaryl-[acp] methyl ester + NADPH + H+ <=> 3-Hydroxyglutaryl-[acp] methyl ester + NADP+ (R10116, EC 1.1.1.100). Catalysed by 3-oxoacyl-[acyl-carrier protein] reductase: fabG, MASE_07910.
(4) 3-Hydroxyglutaryl-[acp] methyl ester <=> Enoylglutaryl-[acp] methyl ester. 3-Hydroxyglutaryl-[acp] methyl ester <=> Enoylglutaryl-[acp] methyl ester + H2O (R10117, EC 4.2.1.59). Catalysed by 3-hydroxyacyl-[acyl-carrier-protein] dehydratase: fabZ.
(5) Enoylglutaryl-[acp] methyl ester <=> Glutaryl-[acp] methyl ester. Reaction R10118. No gene is listed for this step.
(6) Glutaryl-[acp] methyl ester <=> 3-Ketopimeloyl-[acp] methyl ester. Glutaryl-[acp] methyl ester + Malonyl-[acyl-carrier protein] <=> 3-Ketopimeloyl-[acp] methyl ester + CO2 + Acyl-carrier protein (R10119, EC 2.3.1.179, 2.3.1.41). Catalysed by 3-oxoacyl-[acyl-carrier-protein] synthase I: MASE_11715; 3-oxoacyl-[acyl-carrier-protein] synthase II: MASE_07920.
(7) 3-Ketopimeloyl-[acp] methyl ester <=> 3-Hydroxypimeloyl-[acp] methyl ester. 3-Ketopimeloyl-[acp] methyl ester + NADPH + H+ <=> 3-Hydroxypimeloyl-[acp] methyl ester + NADP+ (R10120, EC 1.1.1.100). Catalysed by 3-oxoacyl-[acyl-carrier protein] reductase: fabG, MASE_07910.
(8) 3-Hydroxypimeloyl-[acp] methyl ester <=> Enoylpimeloyl-[acp] methyl ester. 3-Hydroxypimeloyl-[acp] methyl ester <=> Enoylpimeloyl-[acp] methyl ester + H2O (R10121, EC 4.2.1.59). Catalysed by 3-hydroxyacyl-[acyl-carrier-protein] dehydratase: fabZ.
(9) Enoylpimeloyl-[acp] methyl ester <=> Pimeloyl-[acyl-carrier protein] methyl ester. Reaction R10122. No gene is listed for this step.
(10) Pimeloyl-[acyl-carrier protein] methyl ester <=> Pimeloyl-[acyl-carrier protein]. Pimeloyl-[acyl-carrier protein] methyl ester + H2O <=> Pimeloyl-[acyl-carrier protein] + Methanol (R09725, EC 3.1.1.85). Catalysed by pimeloyl-[acyl-carrier protein] methyl ester esterase: MASE_19245.

Thiamine biosynthesis, prokaryotes, AIR (+ DXP/tyrosine) => TMP/TPP (module M00127, partly present):
(1) Sulfur-carrier protein <=> Adenylyl-[sulfur-carrier protein]. Sulfur-carrier protein + ATP <=> Adenylyl-[sulfur-carrier protein] + Diphosphate (R07459, EC 2.7.7.73). Catalysed by sulfur carrier protein ThiS adenylyltransferase: MASE_00460.
(2) Adenylyl-[sulfur-carrier protein] <=> Thiocarboxy-[sulfur-carrier protein]. Reaction R07461. No gene is listed for this step.
(3) New starting compound: L-Tyrosine <=> Iminoglycine. L-Tyrosine + S-Adenosyl-L-methionine + Reduced acceptor <=> Iminoglycine + 4-Cresol + 5'-Deoxyadenosine + L-Methionine + Acceptor (R10246, EC 4.1.99.19). Catalysed by 2-iminoacetate synthase: thiH (MASE_00445).
(4) 1-Deoxy-D-xylulose 5-phosphate + Iminoglycine + Thiocarboxy-[sulfur-carrier protein] <=> 2-[(2R,5Z)-2-Carboxy-4-methylthiazol-5(2H)-ylidene]ethyl phosphate. 1-Deoxy-D-xylulose 5-phosphate + Iminoglycine + Thiocarboxy-[sulfur-carrier protein] <=> 2-[(2R,5Z)-2-Carboxy-4-methylthiazol-5(2H)-ylidene]ethyl phosphate + Sulfur-carrier protein + 2 H2O (R10247, EC 2.8.1.10). Catalysed by thiazole synthase: thiG (MASE_00450).
(5) 2-[(2R,5Z)-2-Carboxy-4-methylthiazol-5(2H)-ylidene]ethyl phosphate <=> 2-(2-Carboxy-4-methylthiazol-5-yl)ethyl phosphate. Reaction R09977. No gene is listed for this step.
(6) New starting compound: Aminoimidazole ribotide <=> 4-Amino-2-methyl-5-(phosphooxymethyl)pyrimidine. Aminoimidazole ribotide + S-Adenosyl-L-methionine <=> 4-Amino-2-methyl-5-(phosphooxymethyl)pyrimidine + 5'-Deoxyadenosine + L-Methionine + Formate + CO (R03472, EC 4.1.99.17). Catalysed by phosphomethylpyrimidine synthase: MASE_00470.
(7) 4-Amino-2-methyl-5-(phosphooxymethyl)pyrimidine <=> 4-Amino-5-hydroxymethyl-2-methylpyrimidine diphosphate. ATP + 4-Amino-2-methyl-5-(phosphooxymethyl)pyrimidine <=> ADP + 4-Amino-5-hydroxymethyl-2-methylpyrimidine diphosphate (R04509, EC 2.7.4.7). Catalysed by hydroxymethylpyrimidine kinase / phosphomethylpyrimidine kinase / thiamine-phosphate diphosphorylase: MASE_00465.
(8) 4-Amino-5-hydroxymethyl-2-methylpyrimidine diphosphate + 2-(2-Carboxy-4-methylthiazol-5-yl)ethyl phosphate <=> Thiamin monophosphate. 4-Amino-5-hydroxymethyl-2-methylpyrimidine diphosphate + 2-(2-Carboxy-4-methylthiazol-5-yl)ethyl phosphate <=> Thiamin monophosphate + Diphosphate + CO2 (R10712, EC 2.5.1.3). Catalysed by hydroxymethylpyrimidine kinase / phosphomethylpyrimidine kinase / thiamine-phosphate diphosphorylase: MASE_00465.
(9) Thiamin monophosphate <=> Thiamin diphosphate. ATP + Thiamin monophosphate <=> ADP + Thiamin diphosphate (R00617, EC 2.7.4.16). Catalysed by thiamine-monophosphate kinase: MASE_12400.

C5 isoprenoid biosynthesis, non-mevalonate pathway (module M00096, partly present):
(1) D-Glyceraldehyde 3-phosphate + Pyruvate <=> 1-Deoxy-D-xylulose 5-phosphate. Reaction R05636. No gene is listed for this step.
(2) 1-Deoxy-D-xylulose 5-phosphate <=> 2-C-Methyl-D-erythritol 4-phosphate. 2-C-Methyl-D-erythritol 4-phosphate + NADP+ <=> 1-Deoxy-D-xylulose 5-phosphate + NADPH + H+ (R05688, EC 1.1.1.267). Catalysed by 1-deoxy-D-xylulose-5-phosphate reductoisomerase: MASE_04470.
(3) 2-C-Methyl-D-erythritol 4-phosphate <=> 4-(Cytidine 5'-diphospho)-2-C-methyl-D-erythritol. 2-C-Methyl-D-erythritol 4-phosphate + CTP <=> 4-(Cytidine 5'-diphospho)-2-C-methyl-D-erythritol + Diphosphate (R05633, EC 2.7.7.60). Catalysed by 2-C-methyl-D-erythritol 4-phosphate cytidylyltransferase: ispD (MASE_02410).
(4) 4-(Cytidine 5'-diphospho)-2-C-methyl-D-erythritol <=> 2-Phospho-4-(cytidine 5'-diphospho)-2-C-methyl-D-erythritol. 4-(Cytidine 5'-diphospho)-2-C-methyl-D-erythritol + ATP <=> 2-Phospho-4-(cytidine 5'-diphospho)-2-C-methyl-D-erythritol + ADP (R05634, EC 2.7.1.148). Catalysed by 4-diphosphocytidyl-2-C-methyl-D-erythritol kinase: ipk (MASE_06865).
(5) 2-Phospho-4-(cytidine 5'-diphospho)-2-C-methyl-D-erythritol <=> 2-C-Methyl-D-erythritol 2,4-cyclodiphosphate. 2-Phospho-4-(cytidine 5'-diphospho)-2-C-methyl-D-erythritol <=> 2-C-Methyl-D-erythritol 2,4-cyclodiphosphate + CMP (R05637, EC 4.6.1.12). Catalysed by 2-C-methyl-D-erythritol 2,4-cyclodiphosphate synthase: ispF (MASE_02405).
(6) 2-C-Methyl-D-erythritol 2,4-cyclodiphosphate <=> 1-Hydroxy-2-methyl-2-butenyl 4-diphosphate. 2-C-Methyl-D-erythritol 2,4-cyclodiphosphate + 2 Reduced ferredoxin <=> 1-Hydroxy-2-methyl-2-butenyl 4-diphosphate + H2O + 2 Oxidized ferredoxin (R08689, EC 1.17.7.1). Catalysed by (E)-4-hydroxy-3-methylbut-2-enyl-diphosphate synthase: MASE_12825. Alternatively: 1-Hydroxy-2-methyl-2-butenyl 4-diphosphate + H2O + Oxidized flavodoxin <=> 2-C-Methyl-D-erythritol 2,4-cyclodiphosphate + Reduced flavodoxin (R10859, EC 1.17.7.3). Catalysed by (E)-4-hydroxy-3-methylbut-2-enyl-diphosphate synthase: MASE_12825.
(7) 1-Hydroxy-2-methyl-2-butenyl 4-diphosphate <=> Isopentenyl diphosphate. 1-Hydroxy-2-methyl-2-butenyl 4-diphosphate + 2 Reduced ferredoxin + 2 H+ <=> Isopentenyl diphosphate + 2 Oxidized ferredoxin + H2O (R05884, EC 1.17.7.4). Catalysed by 4-hydroxy-3-methylbut-2-en-1-yl diphosphate reductase: MASE_12620.
(8) Isopentenyl diphosphate <=> Dimethylallyl diphosphate. Reaction R01123. No gene is listed for this step.

PreQ1 biosynthesis, GTP => 7-Aminomethyl-7-deazaguanine (module M00988, partly present):
(1) GTP <=> Formamidopyrimidine nucleoside triphosphate. Reaction R00428 (folE, MASE_18185), as in step 1 of module M00126.
(2) Formamidopyrimidine nucleoside triphosphate <=> 2,5-Diaminopyrimidine nucleoside triphosphate. Reaction R05046 (folE, MASE_18185), as in step 2 of module M00126.
(3) 2,5-Diaminopyrimidine nucleoside triphosphate <=> 2,5-Diamino-6-(5'-triphosphoryl-3',4'-trihydroxy-2'-oxopentyl)-amino-4-oxopyrimidine. Reaction R05048 (folE, MASE_18185), as in step 3 of module M00126.
(4) 2,5-Diamino-6-(5'-triphosphoryl-3',4'-trihydroxy-2'-oxopentyl)-amino-4-oxopyrimidine <=> 7,8-Dihydroneopterin 3'-triphosphate. Reaction R04639 (folE, MASE_18185), as in step 4 of module M00126.
(5) 7,8-Dihydroneopterin 3'-triphosphate <=> 6-Carboxy-5,6,7,8-tetrahydropterin. Reaction R09959. No gene is listed for this step.
(6) 6-Carboxy-5,6,7,8-tetrahydropterin <=> 7-Carboxy-7-carbaguanine. 6-Carboxy-5,6,7,8-tetrahydropterin <=> 7-Carboxy-7-carbaguanine + Ammonia (R10002, EC 4.3.99.3). Catalysed by 7-carboxy-7-deazaguanine synthase: MASE_05680.
(7) 7-Carboxy-7-carbaguanine <=> 7-Cyano-7-carbaguanine. 2 ATP + Ammonia + 7-Carboxy-7-carbaguanine <=> 2 AMP + 2 Diphosphate + 7-Cyano-7-carbaguanine (R09978, EC 6.3.4.20). Catalysed by 7-cyano-7-deazaguanine synthase: MASE_05675.
(8) 7-Cyano-7-carbaguanine <=> 7-Aminomethyl-7-carbaguanine. 7-Aminomethyl-7-carbaguanine + 2 NADP+ <=> 7-Cyano-7-carbaguanine + 2 NADPH + 2 H+ (R07605, EC 1.7.1.13). Catalysed by 7-cyano-7-deazaguanine reductase: queF (MASE_04375).

De novo pyrimidine biosynthesis, glutamine (+ PRPP) => UMP (module M00051, partly present):
(1) L-Glutamine <=> Carbamoyl phosphate. 2 ATP + L-Glutamine + HCO3- + H2O <=> 2 ADP + Orthophosphate + L-Glutamate + Carbamoyl phosphate (R00575, EC 6.3.5.5). Catalysed by carbamoyl-phosphate synthase large subunit: MASE_04785, carB (MASE_06680); carbamoyl-phosphate synthase small subunit: MASE_06675.
(2) Carbamoyl phosphate <=> N-Carbamoyl-L-aspartate. Carbamoyl phosphate + L-Aspartate <=> Orthophosphate + N-Carbamoyl-L-aspartate (R01397, EC 2.1.3.2). Catalysed by aspartate carbamoyltransferase catalytic subunit: MASE_01590.
(3) N-Carbamoyl-L-aspartate <=> (S)-Dihydroorotate. (S)-Dihydroorotate + H2O <=> N-Carbamoyl-L-aspartate (R01993, EC 3.5.2.3). Catalysed by dihydroorotase: MASE_08055, MASE_17610.
(4) (S)-Dihydroorotate <=> Orotate. (S)-Dihydroorotate + Quinone <=> Orotate + Hydroquinone (R01868, EC 1.3.5.2). Catalysed by dihydroorotate dehydrogenase: MASE_09640.
(5) Orotate + 5-Phospho-alpha-D-ribose 1-diphosphate <=> Orotidine 5'-phosphate. Orotidine 5'-phosphate + Diphosphate <=> Orotate + 5-Phospho-alpha-D-ribose 1-diphosphate (R01870, EC 2.4.2.10). Catalysed by orotate phosphoribosyltransferase: pyrE (MASE_19645).
(6) Orotidine 5'-phosphate <=> UMP. Orotidine 5'-phosphate <=> UMP + CO2 (R00965, EC 4.1.1.23). Catalysed by orotidine-5'-phosphate decarboxylase: MASE_10070.

Petrobactin biosynthesis, spermidine => petrobactin (module M01060, partly present):
(1) 3-Dehydroshikimate <=> 3,4-Dihydroxybenzoate. 3-Dehydroshikimate <=> 3,4-Dihydroxybenzoate + H2O (R01627, EC 4.2.1.118). Catalysed by 3-dehydroshikimate dehydratase: MASE_09730.
(2) 3,4-Dihydroxybenzoate <=> (3,4-Dihydroxybenzoyl)adenylate. ATP + 3,4-Dihydroxybenzoate <=> Diphosphate + (3,4-Dihydroxybenzoyl)adenylate (R12576, EC 6.2.1.62). Catalysed by 3,4-dihydroxybenzoate---[aryl-carrier protein] ligase: MASE_09720.
(3) (3,4-Dihydroxybenzoyl)adenylate <=> 3,4-Dihydroxybenzoyl-[aryl-carrier protein]. (3,4-Dihydroxybenzoyl)adenylate + Aryl-carrier protein <=> AMP + 3,4-Dihydroxybenzoyl-[aryl-carrier protein] (R12577, EC 6.2.1.62). Catalysed by 3,4-dihydroxybenzoate---[aryl-carrier protein] ligase: MASE_09720.
(4) New starting compound: Spermidine + Citrate <=> N-Citryl-spermidine. Spermidine + Citrate + ATP <=> N-Citryl-spermidine + AMP + Diphosphate (R12596, EC 6.3.2.-). Catalysed by spermidine-citrate ligase: MASE_09710.
(5) N-Citryl-spermidine <=> N8,N'8-Citryl-bis(spermidine). N-Citryl-spermidine + Spermidine + ATP <=> N8,N'8-Citryl-bis(spermidine) + AMP + Diphosphate (R12598, EC 6.3.2.-). Catalysed by 3,4-dihydroxybenzoyl-citryl-spermidine/N-citryl-spermidine--spermidine ligase: MASE_09715.
(6) N8,N'8-Citryl-bis(spermidine) <=> N1-(3,4-Dihydroxybenzoyl)-N8,N'8-citryl-bis(spermidine). N8,N'8-Citryl-bis(spermidine) + 3,4-Dihydroxybenzoyl-[aryl-carrier protein] <=> N1-(3,4-Dihydroxybenzoyl)-N8,N'8-citryl-bis(spermidine) + Aryl-carrier protein (R12600). Catalysed by petrobactin synthase: MASE_09725.
(7) From the product of step 4: N-Citryl-spermidine + 3,4-Dihydroxybenzoyl-[aryl-carrier protein] <=> N1-(3,4-Dihydroxybenzoyl)-N8-citryl spermidine. N-Citryl-spermidine + 3,4-Dihydroxybenzoyl-[aryl-carrier protein] <=> N1-(3,4-Dihydroxybenzoyl)-N8-citryl spermidine + Aryl-carrier protein (R12597). Catalysed by petrobactin synthase: MASE_09725.
(8) N1-(3,4-Dihydroxybenzoyl)-N8-citryl spermidine <=> N1-(3,4-Dihydroxybenzoyl)-N8,N'8-citryl-bis(spermidine). N1-(3,4-Dihydroxybenzoyl)-N8-citryl spermidine + Spermidine + ATP <=> N1-(3,4-Dihydroxybenzoyl)-N8,N'8-citryl-bis(spermidine) + AMP + Diphosphate (R12599, EC 6.3.2.-). Catalysed by 3,4-dihydroxybenzoyl-citryl-spermidine/N-citryl-spermidine--spermidine ligase: MASE_09715.
(9) N1-(3,4-Dihydroxybenzoyl)-N8,N'8-citryl-bis(spermidine) <=> Petrobactin. N1-(3,4-Dihydroxybenzoyl)-N8,N'8-citryl-bis(spermidine) + 3,4-Dihydroxybenzoyl-[aryl-carrier protein] <=> Petrobactin + Aryl-carrier protein (R12601). Catalysed by petrobactin synthase: MASE_09725.

Tyrosine degradation, tyrosine => homogentisate (module M00044, partly present):
(1) L-Tyrosine <=> 3-(4-Hydroxyphenyl)pyruvate. L-Tyrosine + 2-Oxoglutarate <=> 3-(4-Hydroxyphenyl)pyruvate + L-Glutamate (R00734, EC 2.6.1.1, 2.6.1.9). Catalysed by aspartate aminotransferase: MASE_10490; histidinol-phosphate aminotransferase: MASE_09320, MASE_10860, MASE_12105, MASE_15735.
(2) 3-(4-Hydroxyphenyl)pyruvate <=> Homogentisate. 3-(4-Hydroxyphenyl)pyruvate + Oxygen <=> Homogentisate + CO2 (R02521, EC 1.13.11.27). Catalysed by 4-hydroxyphenylpyruvate dioxygenase: MASE_07045.
(3) Homogentisate <=> 4-Maleylacetoacetate. Homogentisate + Oxygen <=> 4-Maleylacetoacetate (R02519, EC 1.13.11.5). Catalysed by homogentisate 1,2-dioxygenase: MASE_07050.
(4) 4-Maleylacetoacetate <=> 4-Fumarylacetoacetate (R03181, EC 5.2.1.2). Catalysed by maleylacetoacetate isomerase: MASE_05150.
(5) 4-Fumarylacetoacetate <=> Acetoacetate + Fumarate. Acetoacetate + Fumarate <=> 4-Fumarylacetoacetate + H2O (R01364, EC 3.7.1.2). Catalysed by fumarylacetoacetate (FAA) hydrolase: MASE_05145.

Pantothenate biosynthesis, valine/L-aspartate => pantothenate (module M00119, partly present):
(1) L-Valine <=> 3-Methyl-2-oxobutanoic acid. Reaction R01214 (MASE_01365), as in step 5 of module M00019.
(2) 3-Methyl-2-oxobutanoic acid <=> 2-Dehydropantoate. 5,10-Methylenetetrahydrofolate + 3-Methyl-2-oxobutanoic acid + H2O <=> Tetrahydrofolate + 2-Dehydropantoate (R01226, EC 2.1.2.11). Catalysed by 3-methyl-2-oxobutanoate hydroxymethyltransferase: panB (MASE_17350).
(3) 2-Dehydropantoate <=> (R)-Pantoate. (R)-Pantoate + NADP+ <=> 2-Dehydropantoate + NADPH + H+ (R02472, EC 1.1.1.169). Catalysed by 2-dehydropantoate 2-reductase: MASE_05470, MASE_06125.
(4) New starting compound: L-Aspartate <=> beta-Alanine. L-Aspartate <=> beta-Alanine + CO2 (R00489, EC 4.1.1.15). Catalysed by glutamate decarboxylase: MASE_17360.
(5) (R)-Pantoate + beta-Alanine <=> Pantothenate. ATP + (R)-Pantoate + beta-Alanine <=> AMP + Diphosphate + Pantothenate (R02473, EC 6.3.2.1). Catalysed by pantoate--beta-alanine ligase: MASE_17355.

Arginine biosynthesis, glutamate => acetylcitrulline => arginine (module M00845, partly present):
(1) L-Glutamate <=> N-Acetyl-L-glutamate. Reaction R00259. No gene is listed for this step.
(2) N-Acetyl-L-glutamate <=> N-Acetyl-L-glutamate 5-phosphate. ATP + N-Acetyl-L-glutamate <=> ADP + N-Acetyl-L-glutamate 5-phosphate (R02649, EC 2.7.2.8). Catalysed by acetylglutamate kinase: MASE_01815.
(3) N-Acetyl-L-glutamate 5-phosphate <=> N-Acetyl-L-glutamate 5-semialdehyde. N-Acetyl-L-glutamate 5-semialdehyde + Orthophosphate + NADP+ <=> N-Acetyl-L-glutamate 5-phosphate + NADPH + H+ (R03443, EC 1.2.1.38). Catalysed by N-acetyl-gamma-glutamyl-phosphate reductase: argC (MASE_01820).
(4) N-Acetyl-L-glutamate 5-semialdehyde <=> N-Acetylornithine. N-Acetylornithine + 2-Oxoglutarate <=> N-Acetyl-L-glutamate 5-semialdehyde + L-Glutamate (R02283, EC 2.6.1.11). Catalysed by acetylornithine/N-succinyldiaminopimelate aminotransferase: argD.
(5) N-Acetylornithine + Carbamoyl phosphate <=> N-Acetyl-L-citrulline. Reaction R07245. No gene is listed for this step.
(6) N-Acetyl-L-citrulline <=> L-Citrulline. Reaction R09107. No gene is listed for this step.
(7) L-Citrulline + L-Aspartate <=> N-(L-Arginino)succinate. Reaction R01954 (MASE_01805), as in step 2 of module M00844.
(8) N-(L-Arginino)succinate <=> L-Arginine + Fumarate. Reaction R01086 (MASE_01800), as in step 3 of module M00844.

Pyrimidine deoxyribonucleotide biosynthesis, UDP => dTTP (module M00938, partly present):
(1) UDP <=> dUDP. Reaction R02018 (MASE_10125, nrdB), as in step 7 of module M00053.
(2) dUDP <=> dUTP. Reaction R02331 (MASE_12850), as in step 8 of module M00053.
(3) dUTP <=> dUMP. Reaction R02100. No gene is listed for this step.
(4) dUMP <=> dTMP. dUMP + 5,10-Methylenetetrahydrofolate <=> Dihydrofolate + dTMP (R02101, EC 2.1.1.45). Catalysed by thymidylate synthase: MASE_02520.
(5) dTMP <=> dTDP. ATP + dTMP <=> ADP + dTDP (R02094, EC 2.7.4.9). Catalysed by dTMP kinase: MASE_07935.
